L-leucine degradation I in an organism or community that the file does not name
Subsystem of Leptolyngbya_sp.O-77 (paromita98/RECONSTRUCTION-OF-GENOME-SCALE-METABOLIC-MODEL), a genome-scale metabolic model of an organism or community that the file does not name. It holds 4 reactions and 2 genes.

reaction | equation | compartment | EC | gene rule | PMID
rxn00806_c0: L-Leucine:2-oxoglutarate aminotransferase | 2-Oxoglutarate + L-Leucine <=> L-Glutamate + 4MOP | cytosol | 2.6.1.42 | NZ_AP017367_1_1129919_1129038 | -
rxn00903_c0: L-Valine:2-oxoglutarate aminotransferase | 2-Oxoglutarate + L-Valine <=> L-Glutamate + 3-Methyl-2-oxobutanoate | cytosol | 2.6.1.42 | NZ_AP017367_1_1129919_1129038 | -
rxn01575_c0: L-Isoleucine:2-oxoglutarate aminotransferase | 2-Oxoglutarate + L-Isoleucine <=> L-Glutamate + 3MOP | cytosol | 2.6.1.42 | NZ_AP017367_1_1129919_1129038 | -
rxn02889_c0: 3-Methylcrotonoyl-CoA:carbon-dioxide ligase (ADP-forming) | ATP + H2CO3 + Dimethylacryloyl-CoA => Phosphate + H+ + ADP + 3-Methylglutaconyl-CoA | cytosol | 6.4.1.4 | NZ_AP017367_1_1117877_1116531 | -